One subsystem of Path2Models BMID000000142339, a genome-scale metabolic model of Mycobacterium canettii CIPT 140070017: 2 reactions and 4 genes.
The model assigns no subsystems; reactions are grouped by the KEGG pathway of their KEGG reaction, so a group may be only a fragment of its pathway. Arrows are two-way because the pipeline did not curate directions.

reaction | equation | compartment | EC | gene rule | PMID
acetyl-CoA:2,4-diamino-6-nitrotoluene N-acetyltransferase | acetyl-CoA(4-) + 2,4-Diamino-6-nitrotoluene <=> 4-Acetamido-2-amino-6-nitrotoluene + CoA | intracellular | 2.3.1.5 | BN45_100065 | -
R08034 | 2,4-Diamino-6-nitrotoluene <=> 2,4-Diamino-6-hydroxylaminotoluene | intracellular | 1.12.7.2, 1.12.99.6, 1.2.7.1, 1.2.7.4, 1.2.99.2, 2.1.1.245 | BN45_10415 or BN45_10416 or BN45_10417 | -

Genes: BN45_100065, BN45_10415, BN45_10416, BN45_10417

Subsystem: Nitrotoluene degradation